De Novo Triacylglycerol Biosynthesis TG(16:1(9Z)/22:5(4Z,7Z,10Z,13Z,16Z)/20:4(8Z,11Z,14Z,17Z)) (SMP0021547, PW022422)

Organism: Homo sapiens
Category: Metabolic

Reactions and transport
1. NADH + Dihydroxyacetone phosphate + Hydrogen Ion => NAD + Glycerol 3-phosphate; enzyme: Glycerol-3-phosphate dehydrogenase [NAD(+)], cytoplasmic (GPD1)
2. Palmitoleyl-CoA + Glycerol 3-phosphate => Coenzyme A + LPA(16:1(9Z)/0:0); enzyme: Glycerol-3-phosphate acyltransferase 1, mitochondrial (GPAM)
3. Osbondoyl-CoA + LPA(16:1(9Z)/0:0) => Coenzyme A + PA(16:1(9Z)/22:5(4Z,7Z,10Z,13Z,16Z)); enzyme: 1-acyl-sn-glycerol-3-phosphate acyltransferase alpha (AGPAT1)
4. PA(16:1(9Z)/22:5(4Z,7Z,10Z,13Z,16Z)) + Water => DG(16:1(9Z)/22:5(4Z,7Z,10Z,13Z,16Z)/0:0) + Phosphate; enzyme: Phosphatidate phosphatase LPIN1 (LPIN1)
5. DG(16:1(9Z)/22:5(4Z,7Z,10Z,13Z,16Z)/0:0) + Eicosatetraenoyl-CoA => Coenzyme A + TG(16:1(9Z)/22:5(4Z,7Z,10Z,13Z,16Z)/20:4(8Z,11Z,14Z,17Z)); enzyme: Diacylglycerol O-acyltransferase 1 (DGAT1)

Linked pathways
Glycolysis via Dihydroxyacetone phosphate

Proteins
Glycerol-3-phosphate acyltransferase 1, mitochondrial (GPAM, Q9HCL2); Glycerol-3-phosphate dehydrogenase [NAD(+)], cytoplasmic (GPD1, P21695); 1-acyl-sn-glycerol-3-phosphate acyltransferase alpha (AGPAT1, Q99943); Diacylglycerol O-acyltransferase 1 (DGAT1, O75907); Phosphatidate phosphatase LPIN1 (LPIN1, Q14693)

Metabolites
Coenzyme A; DG(16:1(9Z)/22:5(4Z,7Z,10Z,13Z,16Z)/0:0); Dihydroxyacetone phosphate; Eicosatetraenoyl-CoA; Glycerol 3-phosphate; Hydrogen Ion; LPA(16:1(9Z)/0:0); NAD; NADH; Osbondoyl-CoA; PA(16:1(9Z)/22:5(4Z,7Z,10Z,13Z,16Z)); Palmitoleyl-CoA; Phosphate; TG(16:1(9Z)/22:5(4Z,7Z,10Z,13Z,16Z)/20:4(8Z,11Z,14Z,17Z)); Water

Description
A triglyceride (TG, triacylglycerol, TAG, or triacylglyceride) is an ester derived from glycerol and three fatty acids. Triglycerides are the main constituents of body fat in humans and other animals, as well as vegetable fat. They are also present in the blood to enable the bidirectional transference of adipose fat and blood glucose from the liver, and are a major component of human skin oils. (Wikipedia) De novo biosynthesis of triglycerides is also known as the phosphatidic acid pathway, and it is mainly associated with the liver and adipose tissue. All membrane-localized enzymes are coloured dark green in the image. First, dihydroxyacetone phosphate (or glycerone phosphate) from glycolysis is used by the cytosolic enzyme glycerol-3-phosphate dehydrogenase [NAD(+)] to synthesize sn-glycerol 3-phosphate. Second, the mitochondrial outer membrane enzyme glycerol-3-phosphate acyltransferase esterifies an acyl-group to the sn-1 position of sn-glycerol 3-phosphate to form 1-acyl-sn-glycerol 3-phosphate (lysophosphatidic acid or LPA). The next three steps are localized to the endoplasmic reticulum membrane. The enzyme 1-acyl-sn-glycerol-3-phosphate acyltransferase converts LPA into phosphatidic acid (1,2-diacyl-sn-glycerol 3-phosphate) by esterifying an acyl-group to the sn-2 position of the glycerol backbone. Next, magnesium-dependent phosphatidate phosphatase catalyzes the conversion of phosphatidic acid into diacylglycerol. Last, the enzyme diacylglycerol O-acyltransferase synthesizes triacylglycerol from diacylglycerol and a fatty acyl-CoA.

References
PMID 18238778, PMID 21873652, PMID 16214399, PMID 8944226, PMID 24549054, PMID 7772607, PMID 14702039, PMID 17974005